A KEGG organism pathway
Organism: Acinetobacter baumannii AB031 (Prokaryotes > Bacteria > other Gammaproteobacteria > Acinetobacter)
Derived from the reference map by orthology, which does not show that the pathway is active here.

Reactions:
* D-Glucose 1-phosphate <=> D-Glucose 6-phosphate (R08639, EC 5.4.2.2). Catalysed by phosphomannomutase / phosphoglucomutase: IX88_06410.
* 1D-myo-Inositol 3-phosphate => myo-Inositol. 1D-myo-Inositol 3-phosphate + H2O <=> myo-Inositol + Orthophosphate (R01187, EC 3.1.3.25). Catalysed by myo-inositol-1(or 4)-monophosphatase: IX88_00295.

This pathway is Streptomycin biosynthesis - Acinetobacter baumannii AB031.
KEGG pathway abaa00521
Class: Metabolism > Biosynthesis of other secondary metabolites

Streptomycin is an aminocyclitol-aminoglycoside antibiotic produced by Streptomyces griseus. Streptomycin consists of aminocyclitol (streptidine), 6-deoxyhexose (streptose), and N-methyl-L-glucosamine moieties, which are formed by independent biosynthetic pathways. All of the moieties are derived from D-glucose. The streptidine moiety is synthesized via myo-inositol, which is then oxidized at C-1 and transaminated to give scyllo-inosamine. After phosphorylation, the compound is transamidinated by arginine. The same procedure is repeated at the C-3 position. The streptose moiety is made from D-glucose via a dTDP-glucose pathway. The exact biosynthetic route for the N-methyl-L-glucosamine moiety is unknown, though the biosynthetic gene cluster have been proposed.
